No description (dengxiao01/model_contorl): Purine metabolism
Organism: Pseudomonas aeruginosa PAO1
6 reactions and 8 genes.
The model file names no subsystems; reactions are grouped by the subsystem or pathway that their identifiers have in BiGG, VMH, KEGG or MetaCyc, so a group may be only a fragment of its pathway.

1. mnxr100652, EC 3.5.2.17
   (S)-5-hydroxyisourate + H2O <=> (S)-2-oxo-4-hydroxy-4-carboxy-5-ureidoimidazoline + H(+)  (generic compartment 1)
   Genes: PA1518
   Rhea 23736, 23737; KEGG R06601; MetaNetX MNXR100652

2. mnxr106681, EC 3.5.3.4, 4.3.2.3
   urea + glyoxylate <=> (S)-ureidoglycolate  (generic compartment 1)
   Genes: allA;PA1514
   Rhea 11304, 11305; KEGG R00776; MetaNetX MNXR106681

3. mnxr115623, EC 3.1.3.5
   a ribonucleoside + phosphate <=> a ribonucleoside 5'-phosphate + H2O  (generic compartment 1)
   Genes: PA0065 or surE;PA3625
   Rhea 12484, 12485; MetaNetX MNXR115623

4. mnxr153144, EC 2.7.2.2
   carbamoyl phosphate + H(+) + ADP + H2O <=> ATP + hydrogencarbonate + NH4(+)  (generic compartment 1)
   Genes: arcC;PA5173
   Rhea 10152, 10153; KEGG R00150; MetaNetX MNXR153144

5. mnxr190488, EC 2.7.1.25
   adenosine 5'-phosphosulfate + ATP <=> 3'-phosphoadenylyl sulfate + H(+) + ADP  (generic compartment 1)
   Genes: cysC;PA1393 or cysNC;cysN;PA4442
   Rhea 24152, 24153; KEGG R00509; MetaNetX MNXR190488

6. mnxr192576, EC 6.3.2.6
   (2S)-2-[5-amino-1-(5-phospho-beta-D-ribosyl)imidazole-4-carboxamido]succinate + 2 H(+) + ADP + phosphate <=> L-aspartate + ATP + 5-amino-1-(5-phospho-D-ribosyl)imidazole-4-carboxylate  (generic compartment 1)
   Genes: purC;PA1013
   Rhea 22628, 22629; KEGG R04591; MetaNetX MNXR192576

Genes: PA1518, allA;PA1514, PA0065, surE;PA3625, arcC;PA5173, cysC;PA1393, cysNC;cysN;PA4442, purC;PA1013